# DNA replication - Candidatus Portiera aleyrodidarum BT-QVLC
KEGG pathway plr03030
Organism: Candidatus Portiera aleyrodidarum BT-QVLC (Prokaryotes > Bacteria > other Gammaproteobacteria > Portiera)
Projected from a reference pathway through KEGG orthologs, so not all of it need apply to this organism.
Class: Genetic Information Processing > Replication and repair

Genes:
dnaB (PAQ_129): replicative DNA helicase [K02314; EC 5.6.2.3]
dnaE (PAQ_177): DNA polymerase III subunit alpha [K02337; EC 2.7.7.7]
